bin30.fa_assembly.RAST.mdl (vicru93/Community-scale-metabolic-modelling-in-AD): D-Arginine and D-ornithine metabolism
Organism: an organism or community that the file does not name
3 reactions.
The model file names no subsystems; reactions are grouped by the subsystem or pathway that their identifiers have in BiGG, VMH, KEGG or MetaCyc, so a group may be only a fragment of its pathway.

1. D-threo-2,4-diaminopentanoate:NAD+ oxidoreductase (deaminating) (rxn02930_c0), EC 1.4.1.12
   2-Amino-4-oxopentanoate + NADH + NH3 + H+ -> H2O + NAD + 2,4-Diaminopentanoate  (cytosol)

2. D-Ornithine 4,5-aminomutase (rxn01780_c0), EC 5.4.3.5
   2,4-Diaminopentanoate -> D-Ornithine  (cytosol)

3. ornithine racemase (rxn00472_c0), EC 5.1.1.9, 5.1.1.10, 5.1.1.12
   D-Ornithine -> Ornithine  (cytosol)